Cardiolipin Biosynthesis CL(12:0/12:0/15:1(9Z)/27:1(11Z)) (SMP0005152, PW005950)

Organism: Saccharomyces cerevisiae
Category: Metabolite Pathway / Metabolic

Steps
1. Hydrogen Ion + Glycerone phosphate + NADPH => NADP + Glycerol 3-phosphate
2. (2E)-Hexadecenoyl-CoA + Glycerol 3-phosphate => Coenzyme A + 1-palmitoylglycerol 3-phosphate; enzyme: Glycerol-3-phosphate O-acyltransferase (GPT2, SCT1)
3. Palmityl-CoA + 1-palmitoylglycerol 3-phosphate => Coenzyme A + PA(12:0/12:0); enzyme: oleoyl-CoA: lysophosphatidate acyltransferase (LOA1, ALE1, TGL4, SLC1, TGL5)
4. Transport: PA(12:0/12:0) [Endoplasmic Reticulum] => PA(12:0/12:0) [Mitochondrial Outer Membrane]; transporter: ERMES COMPLEX (MMM1, MDM12, MDM10, MDM34)
5. Transport: PA(12:0/12:0) [Mitochondrial Outer Membrane] => PA(12:0/12:0) [Inner Membrane]; transporter: Ups1/Mdm35p heterodimer (UPS1, MDM35)
6. Cytidine triphosphate + Hydrogen Ion + PA(12:0/12:0) => CDP-DG(12:0/12:0) + Pyrophosphate; enzyme: Phosphatidate cytidylyltransferase (CDS1, TAM41); EC 2.7.7.41
7. CDP-DG(12:0/12:0) + Glycerol 3-phosphate => Cytidine monophosphate + PGP(12:0/12:0) + Hydrogen Ion; enzyme: CDP-diacylglycerol--glycerol-3-phosphate 3-phosphatidyltransferase (PGS1); EC 2.7.8.5
8. Water + PGP(12:0/12:0) => PG(12:0/12:0) + Phosphate; enzyme: Phosphatidylglycerophosphatase GEP4, mitochondrial (GEP4); EC 3.1.3.27
9. PG(12:0/12:0) + CDP-DG(15:1(9Z)/27:1(11Z)) => Cytidine monophosphate + Hydrogen Ion + CL(12:0/12:0/15:1(9Z)/27:1(11Z)); enzyme: Cardiolipin synthase (CMP-forming) (CRD1); EC 2.7.8.41
10. CL(12:0/12:0/15:1(9Z)/27:1(11Z)) => CL(12:0/12:0/15:1(9Z)/27:1(11Z)) (the change is not specified)
11. CL(12:0/12:0/15:1(9Z)/27:1(11Z)) => 1-MLCL(0:0/16:0/16:0/16:0); enzyme: lipase Cldp1 (CENPK1137D_3078)
12. 1-MLCL(0:0/16:0/16:0/16:0) => 2-MLCL(16:0/16:0/16:0/0:0)
13. 2-MLCL(16:0/16:0/16:0/0:0) => 2-MLCL(16:0/16:0/16:0/0:0) (the change is not specified)
14. 2-MLCL(16:0/16:0/16:0/0:0) => CL(12:0/12:0/15:1(9Z)/27:1(11Z)); enzyme: transacylase Taz1p (CENPK1137D_1833)

Proteins
Glycerol-3-phosphate O-acyltransferase 2 (GPT2, P36148); Glycerol-3-phosphate O-acyltransferase 1 (SCT1, P32784); acyl-CoA:lyso-phospholipid acyltransferase (ALE1, Q08548); Probable 1-acyl-sn-glycerol-3-phosphate acyltransferase (SLC1, P33333); Lipase 4 (TGL4, P36165); Lysophosphatidic acid:oleoyl-CoA acyltransferase 1 (LOA1, Q06508); Lipase 5 (TGL5, Q12043); CDP-diacylglycerol--glycerol-3-phosphate 3-phosphatidyltransferase (PGS1, P25578); Phosphatidate cytidylyltransferase, mitochondrial (TAM41, P53230); Phosphatidylglycerophosphatase GEP4, mitochondrial (GEP4, P38812); Protein UPS1, mitochondrial (UPS1, Q05776); Mitochondrial distribution and morphology protein 34 (MDM34, P53083); Phosphatidate cytidylyltransferase (CDS1, P38221); Mitochondrial distribution and morphology protein 35 (MDM35, O60200); Maintenance of mitochondrial morphology protein 1 (MMM1, P41800); Mitochondrial distribution and morphology protein 10 (MDM10, P18409); Mitochondrial distribution and morphology protein 12 (MDM12, Q92328); Cardiolipin synthase (CMP-forming) (CRD1, Q07560); lipase Cldp1 (CENPK1137D_3078, N1P9W4); transacylase Taz1p (CENPK1137D_1833, N1NWI7)

Metabolites
(2E)-Hexadecenoyl-CoA; 1-MLCL(0:0/16:0/16:0/16:0); 1-palmitoylglycerol 3-phosphate; 2-MLCL(16:0/16:0/16:0/0:0); CDP-DG(12:0/12:0); CDP-DG(15:1(9Z)/27:1(11Z)); CL(12:0/12:0/15:1(9Z)/27:1(11Z)); Coenzyme A; Cytidine monophosphate; Cytidine triphosphate; Glycerol 3-phosphate; Glycerone phosphate; Hydrogen Ion; NADP; NADPH; PA(12:0/12:0); PG(12:0/12:0); PGP(12:0/12:0); Palmityl-CoA; Phosphate; Pyrophosphate; Water

Summary
The biosynthesis of cardiolipin (CL) begins in the endoplasmic reticulum. Glycerone phosphate interacts with an NADPH resulting in the release of NADP and glycerol 3-phosphate. Glycerol 3-phosphate reacts with glycerol-3-phosphate O-acyltransferase resulting in the release of 1-acyl-sn-glycerol 3-phosphate (lysophosphatidic acid or LysoPA). The resulting compound reacts with an acyl-CoA via lysophosphatidate acyltransferase, resulting in the release of a phosphatidic acid (PA or 1,2-diacyl-sn-glycerol 3-phosphate). Phosphatidic acid is transported to the mitochondrial outer membrane. Once in, it gets transported into the mitochondrial inner membrane. The phosphatidic acid reacts with cytidine triphosphate through a phosphatidate cytidyltransferase resulting in the release of a CDP-diacylglycerol (CDP-DG). The resulting compound reacts with a glycerol 3-phosphate through a CDP-diacylglycerol-glycerol-3-phosphate 3-phosphatidyltransferase resulting in the release of cytidine monophosphate and phosphatidylglycerophosphate (PGP). PGP reacts with phosphatidylglycerophosphatase GEP4 resulting in the release of phosphatidylglycerol (PG). PG reacts with a CDP-DG through a cardiolipin synthase resulting in the release of CL and cytidine monophosphate. Cardiolipin remodelling begins with the removal of an acyl chain to form 1-monolysocardiolipin (1-MLCL) via the lipase Cld1p. This is followed by the enzyme Taz1p transferring an acyl chain from a phospholipid (e.g. phosphatidylcholine) to reform cardiolipin.

References
PMID 8196651, PMID 7961476, PMID 15210723, PMID 7476212, PMID 8789261, PMID 9169874, PMID 11544256, PMID 8196765, PMID 24374639, PMID 7608137, PMID 1332308, PMID 8972579, PMID 8203164